Metabolic pathways - Persicobacter psychrovividus (part 5 of 7)
KEGG pathway ppsv01100
Organism: Persicobacter psychrovividus (Prokaryotes > Bacteria > Bacteroidota > Persicobacter)
Derived from the reference map by orthology, which does not show that the pathway is active here.

Further reactions:
- Crotonoyl-CoA <=> (S)-3-Hydroxybutanoyl-CoA. (S)-3-Hydroxybutanoyl-CoA <=> Crotonoyl-CoA + H2O (R03026, EC 4.2.1.150). Catalysed by short-chain-enoyl-CoA hydratase: crt (PEPS_02420), PEPS_10170.
- (S)-3-Hydroxybutanoyl-CoA <=> Acetoacetyl-CoA. (S)-3-Hydroxybutanoyl-CoA + NAD+ <=> Acetoacetyl-CoA + NADH + H+ (R01975, EC 1.1.1.35). Catalysed by 3-hydroxyacyl-CoA dehydrogenase: PEPS_00550.
- Acetoacetyl-CoA <=> Acetyl-CoA. 2 Acetyl-CoA <=> CoA + Acetoacetyl-CoA (R00238, EC 2.3.1.16, 2.3.1.9). Catalysed by acetyl-CoA C-acetyltransferase: PEPS_08090; acetyl-CoA acyltransferase: PEPS_00560.
- 3-Oxopropanoate <=> 3-Hydroxypropanoate. 3-Hydroxypropanoate + NADP+ <=> 3-Oxopropanoate + NADPH + H+ (R09289, EC 1.1.1.-). Catalysed by 3-hydroxy acid dehydrogenase / malonic semialdehyde reductase: PEPS_01420.
- Propenoyl-CoA <=> Propanoyl-CoA. Propanoyl-CoA + NADP+ <=> Propenoyl-CoA + NADPH + H+ (R00919, EC 1.3.1.-). Catalysed by acrylyl-CoA reductase (NADPH): PEPS_21200.
- Acetaldehyde <=> Acetyl-CoA. Acetaldehyde + CoA + NAD+ <=> Acetyl-CoA + NADH + H+ (R00228, EC 1.2.1.10). Catalysed by acetaldehyde dehydrogenase / alcohol dehydrogenase: adhE (PEPS_14670).
- 3-Oxo-OPC8-CoA <=> OPC6-CoA. OPC6-CoA + Acetyl-CoA <=> CoA + 3-Oxo-OPC8-CoA (R07891, EC 2.3.1.16). Catalysed by acetyl-CoA acyltransferase: PEPS_00560.
- 3-Oxo-OPC6-CoA <=> OPC4-CoA. OPC4-CoA + Acetyl-CoA <=> CoA + 3-Oxo-OPC6-CoA (R07895, EC 2.3.1.16). Catalysed by acetyl-CoA acyltransferase: PEPS_00560.
- 3-Oxo-OPC4-CoA <=> (+)-7-Isojasmonic acid CoA. (+)-7-Isojasmonic acid CoA + Acetyl-CoA <=> CoA + 3-Oxo-OPC4-CoA (R07899, EC 2.3.1.16). Catalysed by acetyl-CoA acyltransferase: PEPS_00560.
- (2S)-Ethylmalonyl-CoA <=> (2R)-Ethylmalonyl-CoA (R09979, EC 5.1.99.1). Catalysed by methylmalonyl-CoA/ethylmalonyl-CoA epimerase: PEPS_39030.
- 2-Oxoglutarate <=> L-Glutamate. L-Glutamate + NADP+ + H2O <=> 2-Oxoglutarate + Ammonia + NADPH + H+ (R00248, EC 1.4.1.13, 1.4.1.3). Catalysed by glutamate dehydrogenase (NAD(P)+): gdhA (PEPS_02060); glutamate synthase (NADPH) large chain: PEPS_40820; glutamate synthase (NADPH) small chain: gltD (PEPS_40830).
- D-Erythrose 4-phosphate + Glycerone phosphate <=> Sedoheptulose 1,7-bisphosphate. Sedoheptulose 1,7-bisphosphate <=> Glycerone phosphate + D-Erythrose 4-phosphate (R01829, EC 4.1.2.13). Catalysed by fructose-bisphosphate aldolase, class II: PEPS_09880, PEPS_35300.
- 5'-Methylthioadenosine <=> 5-Methylthio-D-ribose. 5'-Methylthioadenosine + H2O <=> Adenine + 5-Methylthio-D-ribose (R01401, EC 3.2.2.9). Catalysed by adenosylhomocysteine nucleosidase: PEPS_22630, PEPS_32530.
- 15-cis-Phytoene <=> all-trans-Phytofluene. 15-cis-Phytoene + Acceptor <=> all-trans-Phytofluene + Reduced acceptor (R09692, EC 1.3.99.28, 1.3.99.29, 1.3.99.31). Catalysed by phytoene desaturase: crtI (PEPS_24390).
- all-trans-Phytofluene <=> all-trans-zeta-Carotene. all-trans-Phytofluene + Acceptor <=> all-trans-zeta-Carotene + Reduced acceptor (R04787, EC 1.3.99.28, 1.3.99.29, 1.3.99.31). Catalysed by phytoene desaturase: crtI.
- all-trans-zeta-Carotene <=> all-trans-Neurosporene. all-trans-zeta-Carotene + Reduced acceptor + Oxygen <=> all-trans-Neurosporene + 2 H2O + Acceptor (R04798, EC 1.3.99.26, 1.3.99.28, 1.3.99.31). Catalysed by phytoene desaturase: crtI.
- all-trans-Neurosporene <=> Lycopene. all-trans-Neurosporene + Reduced acceptor + Oxygen <=> Lycopene + Acceptor + 2 H2O (R04800, EC 1.3.99.26, 1.3.99.31). Catalysed by phytoene desaturase: crtI.
- 5-Oxopentanoate <=> Glutarate. 5-Oxopentanoate + NAD+ + H2O <=> Glutarate + NADH + H+ (R02401, EC 1.2.1.20). Catalysed by succinate-semialdehyde dehydrogenase / glutarate-semialdehyde dehydrogenase: PEPS_40250.
- (S)-2-Hydroxyglutarate <=> 2-Oxoglutarate. (S)-2-Hydroxyglutarate + Quinone <=> 2-Oxoglutarate + Hydroquinone (R12217, EC 1.1.5.13). Catalysed by (S)-2-hydroxyglutarate dehydrogenase: PEPS_16480.
- L-2-Aminoadipate 6-semialdehyde <=> L-2-Aminoadipate (R13037). Catalysed by L-aminoadipate-semialdehyde dehydrogenase: pcd (PEPS_03250).
- Uridine <=> alpha-D-Ribose 1-phosphate. Uridine + Orthophosphate <=> Uracil + alpha-D-Ribose 1-phosphate (R01876, EC 2.4.2.3). Catalysed by uridine phosphorylase: PEPS_20140.
- D-Ribulose 1-phosphate <=> Glycerone phosphate. D-Ribulose 1-phosphate <=> Glycerone phosphate + Glycolaldehyde (R12696, EC 4.1.2.17). Catalysed by L-fuculose-phosphate aldolase: fucA_1 (PEPS_30490).
- 2-Methoxy-6-all-trans-polyprenyl-1,4-benzoquinol <=> 5-Methoxy-2-methyl-3-(all-trans-polyprenyl)benzene-1,4-diol. S-Adenosyl-L-methionine + 2-Methoxy-6-all-trans-polyprenyl-1,4-benzoquinol <=> S-Adenosyl-L-homocysteine + 5-Methoxy-2-methyl-3-(all-trans-polyprenyl)benzene-1,4-diol (R09737, EC 2.1.1.201). Catalysed by demethylmenaquinone methyltransferase / 2-methoxy-6-polyprenyl-1,4-benzoquinol methylase: menG.
- UDP-glucose <=> UDP-glucuronate. UDP-glucose + H2O + 2 NAD+ <=> UDP-glucuronate + 2 NADH + 2 H+ (R00286, EC 1.1.1.22). Catalysed by UDPglucose 6-dehydrogenase: PEPS_03130, PEPS_22840.
- beta-D-Glucuronoside <=> D-Glucuronate. H2O + beta-D-Glucuronoside <=> D-Glucuronate + Alcohol (R01478, EC 3.2.1.31). Catalysed by beta-glucuronidase: PEPS_34610.
- D-Xylulose <=> D-Xylulose 5-phosphate. ATP + D-Xylulose <=> ADP + D-Xylulose 5-phosphate (R01639, EC 2.7.1.17). Catalysed by xylulokinase: PEPS_40060.
- Cob(II)yrinate a,c diamide <=> Adenosyl cobyrinate a,c diamide. 2 ATP + 2 Cob(II)yrinate a,c diamide + [Reduced NADPH---hemoprotein reductase] <=> 2 Triphosphate + 2 Adenosyl cobyrinate a,c diamide + [Oxidized NADPH---hemoprotein reductase] (R12184, EC 2.5.1.17). Catalysed by cob(I)alamin adenosyltransferase: PEPS_06020.
- Dimethylbenzimidazole <=> N1-(5-Phospho-alpha-D-ribosyl)-5,6-dimethylbenzimidazole. Nicotinate D-ribonucleotide + Dimethylbenzimidazole <=> Nicotinate + N1-(5-Phospho-alpha-D-ribosyl)-5,6-dimethylbenzimidazole + H+ (R04148, EC 2.4.2.21). Catalysed by nicotinate-nucleotide--dimethylbenzimidazole phosphoribosyltransferase: cobT (PEPS_12890).
- N1-(5-Phospho-alpha-D-ribosyl)-5,6-dimethylbenzimidazole <=> alpha-Ribazole. N1-(5-Phospho-alpha-D-ribosyl)-5,6-dimethylbenzimidazole + H2O <=> alpha-Ribazole + Orthophosphate (R04594, EC 3.1.3.73). Catalysed by alpha-ribazole phosphatase: gpmB (PEPS_12910).
- Adenosine-GDP-cobinamide + alpha-Ribazole <=> Cobamide coenzyme. Cobamide coenzyme + GMP <=> Adenosine-GDP-cobinamide + alpha-Ribazole (R05223, EC 2.7.8.26). Catalysed by adenosylcobinamide-GDP ribazoletransferase: cobS (PEPS_12900).
- (GlcA)2 (GlcNAc)2 (S)2 <=> (GlcA)2 (GlcNAc)1 (S)2. G13038 + H2O <=> G13039 + N-Acetyl-D-glucosamine (R07816, EC 3.2.1.50). Catalysed by alpha-N-acetylglucosaminidase: PEPS_35560, PEPS_41710.
- (GlcA)2 (GlcNAc)1 (S)1 <=> (GlcA)1 (GlcNAc)1 (S)1. G13040 + H2O <=> G09660 + D-Glucuronate (R07818, EC 3.2.1.31). Catalysed by beta-glucuronidase: PEPS_34610.
- Phenylacetic acid <=> Phenylacetyl-CoA. ATP + Phenylacetic acid + CoA <=> AMP + Diphosphate + Phenylacetyl-CoA (R02539, EC 6.2.1.30). Catalysed by phenylacetate-CoA ligase: PEPS_44020.
- Phenylacetyl-CoA <=> 2-(1,2-Epoxy-1,2-dihydrophenyl)acetyl-CoA. Phenylacetyl-CoA + Oxygen + NADPH + H+ <=> 2-(1,2-Epoxy-1,2-dihydrophenyl)acetyl-CoA + H2O + NADP+ (R09838, EC 1.14.13.149). Catalysed by ring-1,2-phenylacetyl-CoA epoxidase subunit PaaE: paaE (PEPS_06660).
- (3S)-3-Hydroxyadipyl-CoA <=> 3-Oxoadipyl-CoA. (3S)-3-Hydroxyadipyl-CoA + NAD+ <=> 3-Oxoadipyl-CoA + NADH + H+ (R06941, EC 1.1.1.157). Catalysed by 3-hydroxybutyryl-CoA dehydrogenase: PEPS_13170, PEPS_17300.
- 3-Oxoadipyl-CoA <=> Succinyl-CoA. Succinyl-CoA + Acetyl-CoA <=> CoA + 3-Oxoadipyl-CoA (R00829, EC 2.3.1.16). Catalysed by acetyl-CoA acyltransferase: PEPS_00560.
- Coproporphyrin III <=> Fe-coproporphyrin III. Fe-coproporphyrin III + 2 H+ <=> Coproporphyrin III + Fe2+ (R11329, EC 4.99.1.9). Catalysed by protoporphyrin/coproporphyrin ferrochelatase: hemH.
- L-Leucine <=> 4-Methyl-2-oxopentanoate. L-Leucine + 2-Oxoglutarate <=> 4-Methyl-2-oxopentanoate + L-Glutamate (R01090, EC 2.6.1.42). Catalysed by branched-chain amino acid aminotransferase: ilvK, PEPS_15920.
- (S)-3-Hydroxy-3-methylglutaryl-CoA <=> Acetoacetate. (S)-3-Hydroxy-3-methylglutaryl-CoA <=> Acetyl-CoA + Acetoacetate (R01360, EC 4.1.3.4). Catalysed by hydroxymethylglutaryl-CoA lyase: mvaB (PEPS_07950).
- Oxaloacetate <=> L-Aspartate. L-Aspartate + 2-Oxoglutarate <=> Oxaloacetate + L-Glutamate (R00355, EC 2.6.1.1). Catalysed by aspartate aminotransferase: aspC1.
- Anthraniloyl-CoA <=> 2-Methylquinolin-4-ol. Anthraniloyl-CoA + 2 Malonyl-CoA <=> 2-Methylquinolin-4-ol + 3 CO2 + 3 CoA (R12049, EC 2.3.1.-). Catalysed by acyl carrier protein: PEPS_00390, acpP (PEPS_18760), PEPS_19650, PEPS_44130, PEPS_44200.
- Indoleglycerol phosphate <=> Indole. Indoleglycerol phosphate <=> Indole + D-Glyceraldehyde 3-phosphate (R02340, EC 4.2.1.20). Catalysed by tryptophan synthase alpha chain: trpA; tryptophan synthase beta chain: trpB.
- Nitric oxide <=> Nitrous oxide. 2 Nitric oxide + 2 Ferrocytochrome c + 2 H+ <=> Nitrous oxide + 2 Ferricytochrome c + H2O (R00294, EC 1.7.2.5). Catalysed by nitric oxide reductase subunit B: PEPS_03870.
- Acetate <=> Acetyl-CoA. ATP + Acetate + CoA <=> AMP + Diphosphate + Acetyl-CoA (R00235, EC 6.2.1.1). Catalysed by acetyl-CoA synthetase: acsA (PEPS_39880).
- 5,10-Methylenetetrahydrofolate <=> 5-Methyltetrahydrofolate. 5-Methyltetrahydrofolate + NAD+ <=> 5,10-Methylenetetrahydrofolate + NADH + H+ (R07168, EC 1.5.1.54). Catalysed by methylenetetrahydrofolate reductase (NADH): metF (PEPS_00660).
- 2-Oxo-3-hydroxy-4-phosphobutanoate <=> O-Phospho-4-hydroxy-L-threonine. O-Phospho-4-hydroxy-L-threonine + 2-Oxoglutarate <=> 2-Oxo-3-hydroxy-4-phosphobutanoate + L-Glutamate (R05085, EC 2.6.1.52). Catalysed by phosphoserine aminotransferase: serC.
- 3-Amino-2-oxopropyl phosphate <=> Pyridoxine phosphate. 3-Amino-2-oxopropyl phosphate + 1-Deoxy-D-xylulose 5-phosphate <=> Pyridoxine phosphate + Orthophosphate + 2 H2O (R05838, EC 2.6.99.2). Catalysed by pyridoxine 5-phosphate synthase: pdxJ (PEPS_02940).
- Pyridoxine phosphate <=> Pyridoxal phosphate. Pyridoxine phosphate + Oxygen <=> Hydrogen peroxide + Pyridoxal phosphate (R00278, EC 1.4.3.5). Catalysed by pyridoxamine 5'-phosphate oxidase: pdxH (PEPS_15710), PEPS_33160.
- IMP <=> Inosine. IMP + H2O <=> Inosine + Orthophosphate (R01126, EC 3.1.3.5). Catalysed by 5'-nucleotidase: PEPS_22340; 5'/3'-nucleotidase: surE.
- AMP <=> Adenosine. AMP + H2O <=> Adenosine + Orthophosphate (R00183, EC 3.1.3.5). Catalysed by 5'-nucleotidase: PEPS_22340; 5'/3'-nucleotidase: surE.
- Inosine <=> Hypoxanthine. Inosine + Orthophosphate <=> Hypoxanthine + alpha-D-Ribose 1-phosphate (R01863, EC 2.4.2.1). Catalysed by purine-nucleoside phosphorylase: deoD.
- Thiamin monophosphate <=> Thiamine. Thiamin monophosphate + H2O <=> Thiamine + Orthophosphate (R02135, EC 3.1.3.100). Catalysed by ribosome biogenesis GTPase / thiamine phosphate phosphatase: rsgA2 (PEPS_04170), yloQ (PEPS_33710).
- (Gal)1 (GlcNAc)2 (S)1 <=> (Gal)1 (GlcNAc)1 (S)1. G13074 + H2O <=> G01391 + N-Acetyl-D-glucosamine (R07809, EC 3.2.1.52). Catalysed by hexosaminidase: PEPS_34710, PEPS_40240, PEPS_42080.
- (Gal)1 (GlcNAc)2 (S)2 <=> (Gal)1 (GlcNAc)1 (S)1. G13073 + H2O <=> G01391 + N-Acetyl-D-glucosamine 6-sulfate (R07810, EC 3.2.1.52). Catalysed by hexosaminidase: PEPS_34710, PEPS_40240, PEPS_42080.
- S-Adenosyl-L-homocysteine <=> S-Ribosyl-L-homocysteine. S-Adenosyl-L-homocysteine + H2O <=> S-Ribosyl-L-homocysteine + Adenine (R00194, EC 3.2.2.9). Catalysed by adenosylhomocysteine nucleosidase: PEPS_22630, PEPS_32530.
- 7,8-Dihydroneopterin 3'-triphosphate <=> 6-Pyruvoyltetrahydropterin. 7,8-Dihydroneopterin 3'-triphosphate <=> 6-Pyruvoyltetrahydropterin + Triphosphate (R04286, EC 4.2.3.12). Catalysed by 6-pyruvoyltetrahydropterin/6-carboxytetrahydropterin synthase: PEPS_05880, ygcM.
- Ammonia <=> L-Glutamine. ATP + L-Glutamate + Ammonia <=> ADP + Orthophosphate + L-Glutamine (R00253, EC 6.3.1.2). Catalysed by glutamine synthetase: glnA (PEPS_17260).
- N-Acetylornithine <=> L-Ornithine. N-Acetylornithine + H2O <=> Acetate + L-Ornithine (R00669, EC 3.5.1.16). Catalysed by acetylornithine deacetylase: PEPS_38460.
- 3-Dehydrosphinganine <=> Sphinganine. Sphinganine + NADP+ <=> 3-Dehydrosphinganine + NADPH + H+ (R02978, EC 1.1.1.102). Catalysed by 3-dehydrosphinganine reductase: PEPS_06420.
- (GlcNAc)2 (Man)8 (Asn)1 <=> (GlcNAc)2 (Man)5 (Asn)1. G10694 + 3 H2O <=> G00012 + 3 D-Mannose (R12479, EC 3.2.1.113). Catalysed by mannosyl-oligosaccharide alpha-1,2-mannosidase: PEPS_44400.
- 4'-Dephosphorylated 1-PEtN-KDO-lipid A <=> H. pylori KDO-lipid A. 4'-Dephosphorylated 1-PEtN-KDO-lipid A + H2O <=> H. pylori KDO-lipid A + (R)-3-(Tetradecanoyloxy)hexadecanoic acid (R12204, EC 3.1.1.-). Catalysed by lipid A 3-O-deacylase: PEPS_16350.
- L-Serine <=> Pyruvate. L-Serine <=> Pyruvate + Ammonia (R00220, EC 4.3.1.17). Catalysed by L-serine dehydratase: sdaAB (PEPS_15910), sdhA (PEPS_24460).
- 8-Amino-7-(carboxyamino)nonanoate <=> Dethiobiotin. 8-Amino-7-(carboxyamino)nonanoate + ATP <=> Dethiobiotin + ADP + Orthophosphate (R12934, EC 6.3.3.3). Catalysed by dethiobiotin synthetase: bioD.
- L-Histidine <=> Hercynine. L-Histidine + 3 S-Adenosyl-L-methionine + H+ <=> Hercynine + 3 S-Adenosyl-L-homocysteine (R01169, EC 2.1.1.44). Catalysed by L-histidine Nalpha-methyltransferase: PEPS_39350.
- 1D-myo-Inositol 3-phosphate <=> myo-Inositol. 1D-myo-Inositol 3-phosphate + H2O <=> myo-Inositol + Orthophosphate (R01187, EC 3.1.3.25). Catalysed by myo-inositol-1(or 4)-monophosphatase: PEPS_00350.
- (S)-Malate <=> Pyruvate + CO2. (S)-Malate + NADP+ <=> Pyruvate + CO2 + NADPH + H+ (R00216, EC 1.1.1.40). Catalysed by malate dehydrogenase (oxaloacetate-decarboxylating)(NADP+): PEPS_02520.
- 1-Acyl-sn-glycerol 3-phosphate <=> Phosphatidate. Phosphatidate + CoA <=> 1-Acyl-sn-glycerol 3-phosphate + Acyl-CoA (R02241, EC 2.3.1.51). Catalysed by 1-acyl-sn-glycerol-3-phosphate acyltransferase: plsC (PEPS_19110).
- Canthaxanthin <=> Phoenicoxanthin. Canthaxanthin + 2 Reduced ferredoxin + H+ + Oxygen <=> Phoenicoxanthin + 2 Oxidized ferredoxin + H2O (R07568, EC 1.14.15.24). Catalysed by beta-carotene 3-hydroxylase: crtZ.
- Phoenicoxanthin <=> Astaxanthin. Phoenicoxanthin + 2 Reduced ferredoxin + H+ + Oxygen <=> Astaxanthin + 2 Oxidized ferredoxin + H2O (R07572, EC 1.14.15.24). Catalysed by beta-carotene 3-hydroxylase: crtZ.
- 1,6-Anhydro-N-acetyl-beta-muramate <=> N-Acetylmuramic acid 6-phosphate. ATP + 1,6-Anhydro-N-acetyl-beta-muramate + H2O <=> ADP + N-Acetylmuramic acid 6-phosphate (R12755, EC 2.7.1.170). Catalysed by anhydro-N-acetylmuramic acid kinase: PEPS_32730.
- Prephenate <=> 3-(4-Hydroxyphenyl)pyruvate. Prephenate + NAD+ <=> 3-(4-Hydroxyphenyl)pyruvate + CO2 + NADH + H+ (R01728, EC 1.3.1.12). Catalysed by prephenate dehydrogenase: tyrA (PEPS_20180).
- Succinate semialdehyde <=> Succinate. Succinate semialdehyde + NAD+ + H2O <=> Succinate + NADH + H+ (R00713, EC 1.2.1.16). Catalysed by succinate-semialdehyde dehydrogenase / glutarate-semialdehyde dehydrogenase: PEPS_40250.
- Succinate semialdehyde <=> Succinate. Succinate semialdehyde + NADP+ + H2O <=> Succinate + NADPH + H+ (R00714, EC 1.2.1.16, 1.2.1.79). Catalysed by succinate-semialdehyde dehydrogenase / glutarate-semialdehyde dehydrogenase: PEPS_40250.
- alpha-D-Glucose 6-phosphate <=> D-Glucose 1-phosphate. D-Glucose 1-phosphate <=> alpha-D-Glucose 6-phosphate (R00959, EC 5.4.2.2). Catalysed by phosphoglucomutase: PEPS_08700.
- L-Arogenate <=> L-Phenylalanine. L-Arogenate <=> L-Phenylalanine + H2O + CO2 (R00691, EC 4.2.1.51). Catalysed by chorismate mutase / prephenate dehydratase: pheA.
- L-Glutamate 5-semialdehyde <=> L-Glutamate. L-Glutamate 5-semialdehyde + NADP+ + H2O <=> L-Glutamate + NADPH + H+ (R13148, EC 1.2.1.88). Catalysed by 1-pyrroline-5-carboxylate dehydrogenase: pruA (PEPS_06130).
- UDP-N-acetyl-alpha-D-glucosamine <=> UDP-N-acetyl-D-mannosamine (R00420, EC 5.1.3.14). Catalysed by UDP-N-acetylglucosamine 2-epimerase (non-hydrolysing): PEPS_08770.
- UDP-alpha-D-galactose <=> UDP-alpha-D-galactofuranose (R00505, EC 5.4.99.9). Catalysed by UDP-galactopyranose mutase: PEPS_03480.
- Hexadecanoic acid <=> Palmitoyl-CoA. ATP + Hexadecanoic acid + CoA <=> AMP + Palmitoyl-CoA + Diphosphate (R01280, EC 6.2.1.3). Catalysed by long-chain-fatty-acid---CoA ligase: PEPS_02200, fadD_1 (PEPS_07040), PEPS_07960, fadD_2 (PEPS_12730), PEPS_13090, fadD_3 (PEPS_13430), PEPS_21270, PEPS_32580.
- Ubiquinone + NADH + H+ => Ubiquinol + NAD+. Ubiquinone + NADH + H+ + 4 H+ <=> Ubiquinol + NAD+ + 4 H+ (R11945, EC 7.1.1.2). Catalysed by NADH-quinone oxidoreductase subunit A: nuoA (PEPS_26590); NADH-quinone oxidoreductase subunit B: nuoB (PEPS_26580); NADH-quinone oxidoreductase subunit C: ndhJ (PEPS_26570); NADH-quinone oxidoreductase subunit D: nuoD (PEPS_26560); NADH-quinone oxidoreductase subunit H: nuoH (PEPS_15610); NADH-quinone oxidoreductase subunit J: ndhG (PEPS_15620); NADH-quinone oxidoreductase subunit K: nuoK (PEPS_15600); NADH-quinone oxidoreductase subunit L: PEPS_15590; NADH-quinone oxidoreductase subunit M: ndhD (PEPS_19330); NADH-quinone oxidoreductase subunit N: ndhB (PEPS_19340).
- D-Ribose 5-phosphate <=> 5-Phospho-alpha-D-ribose 1-diphosphate. ATP + D-Ribose 5-phosphate <=> AMP + 5-Phospho-alpha-D-ribose 1-diphosphate (R01049, EC 2.7.6.1). Catalysed by ribose-phosphate pyrophosphokinase: prsA (PEPS_12060).
- 2-Oxoadipate <=> Glutaryl-CoA. 2-Oxoadipate + CoA + NAD+ <=> Glutaryl-CoA + CO2 + NADH + H+ (R01933, EC 1.2.1.-). Catalysed by dihydrolipoyl dehydrogenase: lpdA1, lpdA2; 2-oxoglutarate dehydrogenase E2 component (dihydrolipoamide succinyltransferase): sucB, bfmBB.
- 6-Deoxy-6-sulfo-D-fructose <=> 6-Deoxy-6-sulfo-D-fructose 1-phosphate. ATP + 6-Deoxy-6-sulfo-D-fructose <=> ADP + 6-Deoxy-6-sulfo-D-fructose 1-phosphate (R10970, EC 2.7.1.184). Catalysed by sulfofructose kinase: yihV (PEPS_45750).
- Malonyl-[acyl-carrier protein] + Hexadecanoyl-[acp] <=> 3-Oxostearoyl-[acp]. Hexadecanoyl-[acp] + Malonyl-[acyl-carrier protein] <=> 3-Oxostearoyl-[acp] + Acyl-carrier protein + CO2 (R07762, EC 2.3.1.179, 2.3.1.41). Catalysed by 3-oxoacyl-[acyl-carrier-protein] synthase I: PEPS_44120, PEPS_44150, fabB; 3-oxoacyl-[acyl-carrier-protein] synthase II: fabF.
- 3-Oxostearoyl-[acp] <=> (3R)-3-Hydroxyoctadecanoyl-[acyl-carrier protein]. 3-Oxostearoyl-[acp] + NADPH + H+ <=> (3R)-3-Hydroxyoctadecanoyl-[acyl-carrier protein] + NADP+ (R07763, EC 1.1.1.100). Catalysed by 3-oxoacyl-[acyl-carrier protein] reductase: PEPS_23790, PEPS_32180, PEPS_32280, PEPS_44220.
- (3R)-3-Hydroxyoctadecanoyl-[acyl-carrier protein] <=> (2E)-Octadecenoyl-[acp]. (3R)-3-Hydroxyoctadecanoyl-[acyl-carrier protein] <=> (2E)-Octadecenoyl-[acp] + H2O (R07764, EC 2.3.1.-, 4.2.1.-). Catalysed by 3-hydroxyacyl-[acyl-carrier-protein] dehydratase: PEPS_44070.
- (2E)-Octadecenoyl-[acp] <=> Octadecanoyl-[acyl-carrier protein]. (2E)-Octadecenoyl-[acp] + NADH + H+ <=> Octadecanoyl-[acyl-carrier protein] + NAD+ (R07765, EC 1.3.1.9). Catalysed by enoyl-[acyl-carrier protein] reductase I: PEPS_03800; enoyl-[acyl-carrier protein] reductase II: PEPS_25750.
- Links beta-Carotene and Zeaxanthin. beta-Carotene + 4 Reduced ferredoxin + 2 H+ + 2 Oxygen <=> Zeaxanthin + 4 Oxidized ferredoxin + 2 H2O (R09747, EC 1.14.15.24). Catalysed by beta-carotene 3-hydroxylase: crtZ.
- Acyl-carrier protein <=> Pantetheine 4'-phosphate. Acyl-carrier protein + H2O <=> Pantetheine 4'-phosphate + Apo-[acyl-carrier protein] (R01623, EC 3.1.4.14). Catalysed by acyl carrier protein phosphodiesterase: PEPS_09250.
- Acetoacetyl-CoA <=> Acetoacetate. Succinyl-CoA + Acetoacetate <=> Succinate + Acetoacetyl-CoA (R00410, EC 2.8.3.5). Catalysed by 3-oxoacid CoA-transferase subunit A: atoD (PEPS_10750); 3-oxoacid CoA-transferase subunit B: atoA (PEPS_10760).
- Acetoacetyl-CoA <=> (S)-3-Hydroxybutanoyl-CoA. (S)-3-Hydroxybutanoyl-CoA + NADP+ <=> Acetoacetyl-CoA + NADPH + H+ (R01976, EC 1.1.1.157). Catalysed by 3-hydroxybutyryl-CoA dehydrogenase: PEPS_13170, PEPS_17300.
- Propanoyl-CoA <=> Propanoyl phosphate. Propanoyl-CoA + Orthophosphate <=> Propanoyl phosphate + CoA (R00921, EC 2.3.1.8). Catalysed by phosphate acetyltransferase: PEPS_13180.
- Propanoyl-CoA <=> 2-Methylacetoacetyl-CoA. Propanoyl-CoA + Acetyl-CoA <=> CoA + 2-Methylacetoacetyl-CoA (R00927, EC 2.3.1.16). Catalysed by acetyl-CoA acyltransferase: PEPS_00560.
- Fumarate <=> L-Aspartate. L-Aspartate <=> Fumarate + Ammonia (R00490, EC 4.3.1.1). Catalysed by aspartate ammonia-lyase: aspA (PEPS_20460).
- L-Glutamate <=> L-Glutamine. L-Glutamine + H2O <=> L-Glutamate + Ammonia (R00256, EC 6.3.5.5). Catalysed by carbamoyl-phosphate synthase large subunit: carB; carbamoyl-phosphate synthase small subunit: carA.
- 2-Oxoglutaramate <=> 2-Oxoglutarate. 2-Oxoglutaramate + H2O <=> 2-Oxoglutarate + Ammonia (R00269, EC 3.5.1.3). Catalysed by omega-amidase: PEPS_08470.
- L-Glutamate <=> D-Glutamate (R00260, EC 5.1.1.3). Catalysed by glutamate racemase: murI (PEPS_12650).
- 2-Oxoglutarate <=> L-Glutamate. 2 L-Glutamate + NADP+ <=> L-Glutamine + 2-Oxoglutarate + NADPH + H+ (R00114, EC 1.4.1.13). Catalysed by glutamate synthase (NADPH) large chain: PEPS_40820; glutamate synthase (NADPH) small chain: gltD.
- L-Glutamate <=> (S)-1-Pyrroline-5-carboxylate. (S)-1-Pyrroline-5-carboxylate + NAD+ + 2 H2O <=> L-Glutamate + NADH + H+ (R00707, EC 1.2.1.88). Catalysed by 1-pyrroline-5-carboxylate dehydrogenase: pruA.
- 2-Oxoglutarate <=> L-Glutamate. L-Glutamate + NAD+ + H2O <=> 2-Oxoglutarate + Ammonia + NADH + H+ (R00243, EC 1.4.1.3). Catalysed by glutamate dehydrogenase (NAD(P)+): gdhA.
- (4R)-4-Hydroxy-2-oxoglutarate <=> L-erythro-4-Hydroxyglutamate. L-erythro-4-Hydroxyglutamate + 2-Oxoglutarate <=> (4R)-4-Hydroxy-2-oxoglutarate + L-Glutamate (R05052, EC 2.6.1.1). Catalysed by aspartate aminotransferase: aspC1.
- L-erythro-4-Hydroxyglutamate <=> L-1-Pyrroline-3-hydroxy-5-carboxylate. L-1-Pyrroline-3-hydroxy-5-carboxylate + NAD+ + 2 H2O <=> L-erythro-4-Hydroxyglutamate + NADH + H+ (R04444, EC 1.2.1.88). Catalysed by 1-pyrroline-5-carboxylate dehydrogenase: pruA.
- L-erythro-4-Hydroxyglutamate <=> L-1-Pyrroline-3-hydroxy-5-carboxylate. L-1-Pyrroline-3-hydroxy-5-carboxylate + NADP+ + 2 H2O <=> L-erythro-4-Hydroxyglutamate + NADPH + H+ (R04445, EC 1.2.1.88). Catalysed by 1-pyrroline-5-carboxylate dehydrogenase: pruA.
- L-erythro-4-Hydroxyglutamate <=> L-4-Hydroxyglutamate semialdehyde. L-erythro-4-Hydroxyglutamate + NADH + H+ <=> L-4-Hydroxyglutamate semialdehyde + NAD+ + H2O (R05051, EC 1.2.1.88). Catalysed by 1-pyrroline-5-carboxylate dehydrogenase: pruA.
- Glycolaldehyde <=> Glycolate. Glycolaldehyde + NAD+ + H2O <=> Glycolate + NADH + H+ (R01333, EC 1.2.1.21). Catalysed by lactaldehyde dehydrogenase / glycolaldehyde dehydrogenase: aldA_2 (PEPS_42350).
- Glycine <=> L-2-Amino-3-oxobutanoic acid. Acetyl-CoA + Glycine <=> CoA + L-2-Amino-3-oxobutanoic acid (R00371, EC 2.3.1.29). Catalysed by glycine C-acetyltransferase: kbl (PEPS_02350), PEPS_21540.
- Glycine <=> L-Threonine. L-Threonine <=> Glycine + Acetaldehyde (R00751, EC 4.1.2.48). Catalysed by threonine aldolase: ltaE (PEPS_07090).
- Acetate <=> Acetyl adenylate. ATP + Acetate <=> Diphosphate + Acetyl adenylate (R00316, EC 6.2.1.1). Catalysed by acetyl-CoA synthetase: acsA.
- Acetyl adenylate <=> Acetyl-CoA. Acetyl adenylate + CoA <=> AMP + Acetyl-CoA (R00236, EC 6.2.1.1). Catalysed by acetyl-CoA synthetase: acsA.
- Acetaldehyde <=> Acetate. Acetaldehyde + NADP+ + H2O <=> Acetate + NADPH + H+ (R00711, EC 1.2.1.-). Catalysed by aldehyde dehydrogenase: aldA_1 (PEPS_41580).
- alpha-D-Ribose 1,2-cyclic phosphate 5-phosphate <=> D-Ribose 1,5-bisphosphate. alpha-D-Ribose 1,2-cyclic phosphate 5-phosphate + H2O <=> D-Ribose 1,5-bisphosphate (R10205, EC 3.1.4.55). Catalysed by phosphoribosyl 1,2-cyclic phosphate phosphodiesterase: PEPS_18710.
- (S)-Lactate <=> Lactoyl-CoA. Lactoyl-CoA + Propanoate <=> (S)-Lactate + Propanoyl-CoA (R01449, EC 2.8.3.1). Catalysed by propionate CoA-transferase: PEPS_10160.
- Methylglyoxal <=> Pyruvate. Methylglyoxal + NAD+ + H2O <=> Pyruvate + NADH + H+ (R00203, EC 1.2.1.22). Catalysed by lactaldehyde dehydrogenase / glycolaldehyde dehydrogenase: aldA_2.
- Pyruvate <=> Acetyl-CoA. Acetyl-CoA + Formate <=> CoA + Pyruvate (R00212, EC 2.3.1.54). Catalysed by formate C-acetyltransferase: PEPS_09760.
- Pyruvate <=> (R)-Lactate. (R)-Lactate + NAD+ <=> Pyruvate + NADH + H+ (R00704, EC 1.1.1.28). Catalysed by D-lactate dehydrogenase: ddh (PEPS_10100).
- Pyruvate <=> L-Cysteine. L-Cysteine + H2O <=> Hydrogen sulfide + Pyruvate + Ammonia (R00782, EC 4.4.1.13). Catalysed by cysteine-S-conjugate beta-lyase: PEPS_26840; cysteine-S-conjugate beta-lyase: patB.
- L-Cystine <=> Thiocysteine. L-Cystine + H2O <=> Pyruvate + Ammonia + Thiocysteine (R02408, EC 4.4.1.13). Catalysed by cysteine-S-conjugate beta-lyase: PEPS_26840; cysteine-S-conjugate beta-lyase: patB.
- L-Cysteate <=> 3-Sulfopyruvate. L-Cysteate + 2-Oxoglutarate <=> 3-Sulfopyruvate + L-Glutamate (R02433, EC 2.6.1.1). Catalysed by aspartate aminotransferase: aspC1.
- D-Alanine <=> D-Alanyl-D-alanine. ATP + 2 D-Alanine <=> ADP + Orthophosphate + D-Alanyl-D-alanine (R01150, EC 6.3.2.4). Catalysed by D-alanine-D-alanine ligase: ddl (PEPS_11760).
- Pyruvate <=> Mercaptopyruvate. Mercaptopyruvate + Thioredoxin <=> Hydrogen sulfide + Pyruvate + Thioredoxin disulfide (R03105, EC 2.8.1.2). Catalysed by thiosulfate/3-mercaptopyruvate sulfurtransferase: PEPS_29880.
- 3-Sulfinylpyruvate <=> 3-Sulfino-L-alanine. 3-Sulfino-L-alanine + 2-Oxoglutarate <=> 3-Sulfinylpyruvate + L-Glutamate (R02619, EC 2.6.1.1). Catalysed by aspartate aminotransferase: aspC1.
- L-Cysteine + [Enzyme]-cysteine <=> [Enzyme]-S-sulfanylcysteine. [Enzyme]-cysteine + L-Cysteine <=> [Enzyme]-S-sulfanylcysteine + L-Alanine (R07460, EC 2.8.1.7). Catalysed by cysteine desulfurase: PEPS_02030.
- Mercaptopyruvate <=> L-Cysteine. L-Cysteine + 2-Oxoglutarate <=> Mercaptopyruvate + Glutamate (R00896, EC 2.6.1.1). Catalysed by aspartate aminotransferase: aspC1.
- Methylglyoxal <=> Hydroxyacetone. Methylglyoxal + NADPH + H+ <=> Hydroxyacetone + NADP+ (R02528, EC 1.1.1.-). Catalysed by NADP-dependent alcohol dehydrogenase: PEPS_39140.
- Phosphoenolpyruvate <=> Pyruvate. Nucleoside triphosphate + Pyruvate <=> NDP + Phosphoenolpyruvate (R02320, EC 2.7.1.40). Catalysed by pyruvate kinase: PEPS_04880, pykA.
- Oxaloacetate <=> L-Aspartate. L-Aspartate + H2O + Oxygen <=> Oxaloacetate + Ammonia + Hydrogen peroxide (R00357, EC 1.4.3.16). Catalysed by L-aspartate oxidase: nadB.
- Oxaloacetate <=> Pyruvate. Oxaloacetate + 2 Sodium cation <=> Pyruvate + CO2 + 2 Sodium cation (R12212, EC 7.2.4.2). Catalysed by oxaloacetate decarboxylase (Na+ extruding) subunit gamma: PEPS_21660; carboxybiotin decarboxylase: PEPS_21680, PEPS_38990.
- Glyoxylate <=> Glycolate. Glycolate + NAD+ <=> Glyoxylate + NADH + H+ (R00717, EC 1.1.1.29). Catalysed by glycerate dehydrogenase: PEPS_32060.
- 2-Oxoglutarate <=> Succinyl-CoA. 2-Oxoglutarate + CoA + NAD+ <=> Succinyl-CoA + CO2 + NADH + H+ (R08549, EC 1.2.1.105). Catalysed by 2-oxoglutarate dehydrogenase E1 component: sucA; dihydrolipoyl dehydrogenase: lpdA1, lpdA2; 2-oxoglutarate dehydrogenase E2 component (dihydrolipoamide succinyltransferase): sucB, bfmBB.
- Phenylpyruvate <=> 2-Hydroxyphenylacetate. Phenylpyruvate + Oxygen <=> 2-Hydroxyphenylacetate + CO2 (R01372, EC 1.13.11.27). Catalysed by 4-hydroxyphenylpyruvate dioxygenase: hppD.
- L-Phenylalanine <=> 2-Phenylacetamide. L-Phenylalanine + Oxygen <=> 2-Phenylacetamide + CO2 (R00698, EC 1.11.1.21). Catalysed by catalase-peroxidase: PEPS_28770.
- L-Phenylalanine <=> L-Tyrosine. Tetrahydrobiopterin + L-Phenylalanine + Oxygen <=> Dihydrobiopterin + L-Tyrosine + H2O (R01795, EC 1.14.16.1). Catalysed by phenylalanine-4-hydroxylase: PEPS_10740.
- Mandelonitrile <=> Prunasin. Prunasin + H2O <=> Mandelonitrile + D-Glucose (R02558, EC 3.2.1.21). Catalysed by beta-glucosidase: PEPS_13650, PEPS_29400, xloA_1 (PEPS_30930), PEPS_30980, xloA_2 (PEPS_34590), PEPS_34660, PEPS_35170, PEPS_35440, PEPS_41030, PEPS_41800, PEPS_42160, xloA_3 (PEPS_45210), PEPS_45300, PEPS_45440.
- Prunasin <=> Amygdalin. Prunasin + D-Glucose <=> Amygdalin + H2O (R02985, EC 3.2.1.21). Catalysed by beta-glucosidase: PEPS_13650, PEPS_29400, xloA_1, PEPS_30980, xloA_2, PEPS_34660, PEPS_35170, PEPS_35440, PEPS_41030, PEPS_41800, PEPS_42160, xloA_3, PEPS_45300, PEPS_45440.
- Quercetin <=> Isoquercitrin. Isoquercitrin + H2O <=> Quercetin + beta-D-Glucose (R13065, EC 3.2.1.21). Catalysed by beta-glucosidase: PEPS_13650, PEPS_29400, xloA_1, PEPS_30980, xloA_2, PEPS_34660, PEPS_35170, PEPS_35440, PEPS_41030, PEPS_41800, PEPS_42160, xloA_3, PEPS_45300, PEPS_45440.
- 4-Coumaryl alcohol <=> p-Hydroxyphenyl lignin (R04007, EC 1.11.1.21). Catalysed by catalase-peroxidase: PEPS_28770.
- Coniferyl alcohol <=> Guaiacyl lignin (R02596, EC 1.11.1.21). Catalysed by catalase-peroxidase: PEPS_28770.
- Sinapyl alcohol <=> Syringyl lignin (R03919, EC 1.11.1.21). Catalysed by catalase-peroxidase: PEPS_28770.
